Carbon metabolism - Amycolatopsis mediterranei S699
KEGG pathway amn01200
Organism: Amycolatopsis mediterranei S699 (Prokaryotes > Bacteria > Actinomycetota > Amycolatopsis)
The steps and any description are KEGG's general ones. This genome's genes are matched to them by orthology.
Class: Pathway map

Carbon metabolism is the most basic aspect of life. This map presents an overall view of central carbon metabolism, where the number of carbons is shown for each compound denoted by a circle, excluding a cofactor (CoA, CoM, THF, or THMPT) that is replaced by an asterisk. The map contains carbon utilization pathways of glycolysis (map00010), pentose phosphate pathway (map00030), and citrate cycle (map00020), and six known carbon fixation pathways (map00710 and map00720) as well as some pathways of methane metabolism (map00680). The six carbon fixation pathways are: (1) reductive pentose phosphate cycle (Calvin cycle) in plants and cyanobacteria that perform oxygenic photosynthesis, (2) reductive citrate cycle in photosynthetic green sulfur bacteria and some chemolithoautotrophs, (3) 3-hydroxypropionate bi-cycle in photosynthetic green nonsulfur bacteria, two variants of 4-hydroxybutyrate pathways in Crenarchaeota called (4) hydroxypropionate-hydroxybutyrate cycle and (5) dicarboxylate-hydroxybutyrate cycle, and (6) reductive acetyl-CoA pathway in methanogenic bacteria.

Pentose phosphate pathway (Pentose phosphate cycle) (module M00004, complete in this genome):
Step 1: beta-D-Glucose 6-phosphate => D-Glucono-1,5-lactone 6-phosphate. beta-D-Glucose 6-phosphate + NADP+ <=> D-Glucono-1,5-lactone 6-phosphate + NADPH + H+ (R02736, EC 1.1.1.363, 1.1.1.49). Catalysed by glucose-6-phosphate 1-dehydrogenase: RAM_14260. Alternatively: beta-D-Glucose 6-phosphate + NAD+ <=> D-Glucono-1,5-lactone 6-phosphate + NADH + H+ (R10907, EC 1.1.1.363). Catalysed by glucose-6-phosphate 1-dehydrogenase: RAM_14260.
Step 2: D-Glucono-1,5-lactone 6-phosphate => 6-Phospho-D-gluconate. D-Glucono-1,5-lactone 6-phosphate + H2O <=> 6-Phospho-D-gluconate (R02035, EC 3.1.1.31). Catalysed by 6-phosphogluconolactonase: RAM_14250; 6-phosphogluconolactonase: RAM_31100, RAM_46520.
Step 3: 6-Phospho-D-gluconate => D-Ribulose 5-phosphate. 6-Phospho-D-gluconate + NADP+ <=> D-Ribulose 5-phosphate + CO2 + NADPH + H+ (R01528, EC 1.1.1.44). Catalysed by 6-phosphogluconate dehydrogenase: RAM_00015, RAM_02020. Alternatively: 6-Phospho-D-gluconate + NAD+ <=> D-Ribulose 5-phosphate + CO2 + NADH + H+ (R10221, EC 1.1.1.343). Catalysed by 6-phosphogluconate dehydrogenase: RAM_00015, RAM_02020.
Step 4: D-Ribulose 5-phosphate <=> D-Xylulose 5-phosphate (R01529, EC 5.1.3.1). Catalysed by ribulose-phosphate 3-epimerase: RAM_14085.
Step 5: From the product of step 3: D-Ribulose 5-phosphate <=> D-Ribose 5-phosphate. D-Ribose 5-phosphate <=> D-Ribulose 5-phosphate (R01056, EC 5.3.1.6). Catalysed by ribose 5-phosphate isomerase B: RAM_34950.
Step 6: D-Ribose 5-phosphate + D-Xylulose 5-phosphate <=> Sedoheptulose 7-phosphate + D-Glyceraldehyde 3-phosphate. Sedoheptulose 7-phosphate + D-Glyceraldehyde 3-phosphate <=> D-Ribose 5-phosphate + D-Xylulose 5-phosphate (R01641, EC 2.2.1.1). Catalysed by transketolase: RAM_03325, RAM_03330, RAM_11520, RAM_14275.
Step 7: Sedoheptulose 7-phosphate + D-Glyceraldehyde 3-phosphate <=> D-Erythrose 4-phosphate + D-Fructose 6-phosphate (R08575, EC 2.2.1.2). Catalysed by transaldolase: RAM_14270.
Step 8: D-Erythrose 4-phosphate + D-Xylulose 5-phosphate <=> D-Fructose 6-phosphate + D-Glyceraldehyde 3-phosphate. D-Fructose 6-phosphate + D-Glyceraldehyde 3-phosphate <=> D-Erythrose 4-phosphate + D-Xylulose 5-phosphate (R01067, EC 2.2.1.1). Catalysed by transketolase: RAM_03325, RAM_03330, RAM_11520, RAM_14275.
Step 9: D-Fructose 6-phosphate <=> alpha-D-Glucose 6-phosphate. alpha-D-Glucose 6-phosphate <=> D-Fructose 6-phosphate (R13199, EC 5.3.1.9). Catalysed by glucose-6-phosphate isomerase: RAM_14265.
Step 10: alpha-D-Glucose 6-phosphate <=> beta-D-Glucose 6-phosphate (R02739, EC 5.3.1.9). Catalysed by glucose-6-phosphate isomerase: RAM_14265.

Glycolysis (Embden-Meyerhof pathway), glucose => pyruvate (module M00001, complete in this genome):
Step 1: alpha-D-Glucose => alpha-D-Glucose 6-phosphate. ATP + alpha-D-Glucose <=> ADP + alpha-D-Glucose 6-phosphate (R01786, EC 2.7.1.2). Catalysed by glucokinase: RAM_12465, RAM_36125. Alternatively: Polyphosphate + alpha-D-Glucose <=> Polyphosphate + alpha-D-Glucose 6-phosphate (R02189, EC 2.7.1.63). Catalysed by polyphosphate glucokinase: RAM_13220.
Step 2: alpha-D-Glucose 6-phosphate <=> D-Fructose 6-phosphate. Reaction R13199 (RAM_14265), as in step 9 of module M00004.
Step 3: D-Fructose 6-phosphate => D-Fructose 1,6-bisphosphate. ATP + D-Fructose 6-phosphate <=> ADP + D-Fructose 1,6-bisphosphate (R00756, EC 2.7.1.11). Catalysed by ATP-dependent phosphofructokinase / diphosphate-dependent phosphofructokinase: RAM_12510.
Step 4: D-Fructose 1,6-bisphosphate <=> Glycerone phosphate + D-Glyceraldehyde 3-phosphate (R01068, EC 4.1.2.13). Catalysed by fructose-bisphosphate aldolase, class II: RAM_19990, RAM_46720.
Step 5: Glycerone phosphate <=> D-Glyceraldehyde 3-phosphate. D-Glyceraldehyde 3-phosphate <=> Glycerone phosphate (R01015, EC 5.3.1.1). Catalysed by triosephosphate isomerase (TIM): tpiA (RAM_14230).
Step 6: D-Glyceraldehyde 3-phosphate <=> 3-Phospho-D-glyceroyl phosphate. D-Glyceraldehyde 3-phosphate + Orthophosphate + NAD+ <=> 3-Phospho-D-glyceroyl phosphate + NADH + H+ (R01061, EC 1.2.1.12). Catalysed by glyceraldehyde 3-phosphate dehydrogenase (phosphorylating): RAM_14220.
Step 7: 3-Phospho-D-glyceroyl phosphate <=> 3-Phospho-D-glycerate. ATP + 3-Phospho-D-glycerate <=> ADP + 3-Phospho-D-glyceroyl phosphate (R01512, EC 2.7.2.3). Catalysed by phosphoglycerate kinase: RAM_14225.
Step 8: 3-Phospho-D-glycerate <=> 2-Phospho-D-glycerate. 2-Phospho-D-glycerate <=> 3-Phospho-D-glycerate (R01518, EC 5.4.2.11). Catalysed by 2,3-bisphosphoglycerate-dependent phosphoglycerate mutase: RAM_02345.
Step 9: 2-Phospho-D-glycerate <=> Phosphoenolpyruvate. 2-Phospho-D-glycerate <=> Phosphoenolpyruvate + H2O (R00658, EC 4.2.1.11). Catalysed by enolase 1/2/3: RAM_41830, RAM_42110.
Step 10: Phosphoenolpyruvate => Pyruvate. ATP + Pyruvate <=> ADP + Phosphoenolpyruvate (R00200, EC 2.7.1.40). Catalysed by pyruvate kinase: RAM_12555.

Citrate cycle (TCA cycle, Krebs cycle) (module M00009, complete in this genome):
Step 1: Acetyl-CoA + Oxaloacetate <=> Citrate. Citrate + CoA <=> Acetyl-CoA + H2O + Oxaloacetate (R00351, EC 2.3.3.1). Catalysed by citrate synthase: RAM_24705, RAM_43260, RAM_43385.
Step 2: Citrate => Isocitrate. Citrate <=> cis-Aconitate + H2O (R01325, EC 4.2.1.3). Catalysed by aconitate hydratase A / 2-methylisocitrate dehydratase: RAM_25225. Then: Isocitrate <=> cis-Aconitate + H2O (R01900, EC 4.2.1.3). Catalysed by aconitate hydratase A / 2-methylisocitrate dehydratase: RAM_25225. Alternatively: Citrate <=> Isocitrate (R01324, EC 4.2.1.3). Catalysed by aconitate hydratase A / 2-methylisocitrate dehydratase: RAM_25225.
Step 3: Isocitrate => 2-Oxoglutarate. Isocitrate + NADP+ <=> Oxalosuccinate + NADPH + H+ (R01899, EC 1.1.1.42). Catalysed by isocitrate dehydrogenase: RAM_04255. Then: Oxalosuccinate <=> 2-Oxoglutarate + CO2 (R00268, EC 1.1.1.42). Catalysed by isocitrate dehydrogenase: RAM_04255. Alternatively: Isocitrate + NADP+ <=> 2-Oxoglutarate + CO2 + NADPH + H+ (R00267, EC 1.1.1.42). Catalysed by isocitrate dehydrogenase: RAM_04255.
Step 4: 2-Oxoglutarate + Enzyme N6-(lipoyl)lysine => [Dihydrolipoyllysine-residue succinyltransferase] S-succinyldihydrolipoyllysine. 2-Oxoglutarate + Thiamin diphosphate <=> 3-Carboxy-1-hydroxypropyl-ThPP + CO2 (R00621, EC 1.2.4.2). Catalysed by multifunctional 2-oxoglutarate metabolism enzyme: kgd (RAM_40855). Then: 3-Carboxy-1-hydroxypropyl-ThPP + Enzyme N6-(lipoyl)lysine <=> [Dihydrolipoyllysine-residue succinyltransferase] S-succinyldihydrolipoyllysine + Thiamin diphosphate (R03316, EC 1.2.4.2). Catalysed by multifunctional 2-oxoglutarate metabolism enzyme: kgd. Alternatively: 2-Oxoglutarate + Enzyme N6-(lipoyl)lysine <=> [Dihydrolipoyllysine-residue succinyltransferase] S-succinyldihydrolipoyllysine + CO2 (R01700, EC 1.2.4.2). Catalysed by multifunctional 2-oxoglutarate metabolism enzyme: kgd.
Step 5: [Dihydrolipoyllysine-residue succinyltransferase] S-succinyldihydrolipoyllysine => Succinyl-CoA + Enzyme N6-(dihydrolipoyl)lysine. Succinyl-CoA + Enzyme N6-(dihydrolipoyl)lysine <=> CoA + [Dihydrolipoyllysine-residue succinyltransferase] S-succinyldihydrolipoyllysine (R02570, EC 2.3.1.61). Catalysed by multifunctional 2-oxoglutarate metabolism enzyme: kgd.
Step 6: Enzyme N6-(dihydrolipoyl)lysine => Enzyme N6-(lipoyl)lysine. Enzyme N6-(dihydrolipoyl)lysine + NAD+ <=> Enzyme N6-(lipoyl)lysine + NADH + H+ (R07618, EC 1.8.1.4). Catalysed by dihydrolipoyl dehydrogenase: RAM_11050, RAM_35575.
* Alternative to steps 4-5: 2-Oxoglutarate <=> Succinyl-CoA. 2 Reduced ferredoxin + Succinyl-CoA + CO2 + 2 H+ <=> 2 Oxidized ferredoxin + 2-Oxoglutarate + CoA (R01197, EC 1.2.7.11, 1.2.7.3). Catalysed by 2-oxoglutarate/2-oxoacid ferredoxin oxidoreductase subunit alpha: RAM_02775; 2-oxoglutarate/2-oxoacid ferredoxin oxidoreductase subunit beta: RAM_02770.
Step 7: Succinyl-CoA <=> Succinate. ATP + Succinate + CoA <=> ADP + Orthophosphate + Succinyl-CoA (R00405, EC 6.2.1.5). Catalysed by succinyl-CoA synthetase alpha subunit: RAM_04105, RAM_23265; succinyl-CoA synthetase beta subunit: sucC (RAM_04100), sucC (RAM_23270).
Step 8: Succinate <=> Fumarate. Quinone + Succinate <=> Hydroquinone + Fumarate (R02164, EC 1.3.5.1). Catalysed by succinate dehydrogenase flavoprotein subunit: sdhA (RAM_04340), sdhA (RAM_11965), sdhA (RAM_16370); succinate dehydrogenase iron-sulfur subunit: RAM_04335, RAM_11970, RAM_16375; succinate dehydrogenase cytochrome b subunit: RAM_04350, RAM_16365; succinate dehydrogenase membrane anchor subunit: RAM_04345.
Step 9: Fumarate <=> (S)-Malate. (S)-Malate <=> Fumarate + H2O (R01082, EC 4.2.1.2). Catalysed by fumarate hydratase, class I: RAM_13045; fumarate hydratase subunit alpha: RAM_37385; fumarate hydratase subunit beta: RAM_37390; fumarate hydratase, class II: fumC (RAM_41425).
Step 10: (S)-Malate <=> Oxaloacetate. (S)-Malate + NAD+ <=> Oxaloacetate + NADH + H+ (R00342, EC 1.1.1.37). Catalysed by malate dehydrogenase: RAM_23625.

Glyoxylate cycle (module M00012, complete in this genome):
Step 1: Acetyl-CoA + Oxaloacetate <=> Citrate. Reaction R00351 (RAM_24705, RAM_43260, RAM_43385), as in step 1 of module M00009.
Step 2: Citrate => cis-Aconitate. Reaction R01325 (RAM_25225), as in step 2 of module M00009.
Step 3: cis-Aconitate => Isocitrate. Reaction R01900 (RAM_25225), as in step 2 of module M00009.
Step 4: Isocitrate => Glyoxylate. Isocitrate <=> Succinate + Glyoxylate (R00479, EC 4.1.3.1). Catalysed by isocitrate/methylisocitrate lyase: RAM_08320.
Step 5: Acetyl-CoA + Glyoxylate => (S)-Malate. (S)-Malate + CoA <=> Acetyl-CoA + H2O + Glyoxylate (R00472, EC 2.3.3.9). Catalysed by malate synthase: RAM_08325, RAM_09695. Alternatively: L-Malyl-CoA <=> Acetyl-CoA + Glyoxylate (R00473, EC 4.1.3.24). Catalysed by malyl-CoA/(S)-citramalyl-CoA lyase: RAM_00395. Then: L-Malyl-CoA + H2O <=> (S)-Malate + CoA (R10612). No gene is listed for this reaction.
Step 6: (S)-Malate <=> Oxaloacetate. Reaction R00342 (RAM_23625), as in step 10 of module M00009.

Entner-Doudoroff pathway, glucose-6P => glyceraldehyde-3P + pyruvate (module M00008, complete in this genome):
Step 1: beta-D-Glucose 6-phosphate => D-Glucono-1,5-lactone 6-phosphate. Reaction R02736 (RAM_14260), as in step 1 of module M00004.
Step 2: D-Glucono-1,5-lactone 6-phosphate => 6-Phospho-D-gluconate. Reaction R02035 (RAM_14250, RAM_31100, RAM_46520), as in step 2 of module M00004.
Step 3: 6-Phospho-D-gluconate => 2-Dehydro-3-deoxy-6-phospho-D-gluconate. 6-Phospho-D-gluconate <=> 2-Dehydro-3-deoxy-6-phospho-D-gluconate + H2O (R02036, EC 4.2.1.12). Catalysed by phosphogluconate dehydratase: RAM_11950.
Step 4: 2-Dehydro-3-deoxy-6-phospho-D-gluconate <=> D-Glyceraldehyde 3-phosphate + Pyruvate (R05605, EC 4.1.2.14). Catalysed by 2-dehydro-3-deoxyphosphogluconate aldolase / (4S)-4-hydroxy-2-oxoglutarate aldolase: RAM_11945, RAM_39665.

Glycine cleavage system (module M00621, complete in this genome):
Step 1: Glycine + Lipoylprotein <=> [Protein]-S8-aminomethyldihydrolipoyllysine + CO2 (R03425, EC 1.4.4.2). Catalysed by glycine cleavage system P protein (glycine dehydrogenase): RAM_09200, RAM_25370.
Step 2: [Protein]-S8-aminomethyldihydrolipoyllysine + Tetrahydrofolate <=> Dihydrolipoylprotein + 5,10-Methylenetetrahydrofolate + Ammonia (R04125, EC 2.1.2.10). Catalysed by glycine cleavage system T protein (aminomethyltransferase): gcvT (RAM_09205).
Step 3: Dihydrolipoylprotein => Lipoylprotein. Dihydrolipoylprotein + NAD+ <=> Lipoylprotein + NADH + H+ (R03815, EC 1.8.1.4). Catalysed by dihydrolipoyl dehydrogenase: RAM_11050, RAM_35575.
Step 4: From the substrate of step 2: Glycine + Tetrahydrofolate => Ammonia + 5,10-Methylenetetrahydrofolate. Glycine + Tetrahydrofolate + NAD+ <=> 5,10-Methylenetetrahydrofolate + Ammonia + CO2 + NADH + H+ (R01221, EC 1.4.1.27). Catalysed by glycine cleavage system P protein (glycine dehydrogenase): RAM_09200, RAM_25370; dihydrolipoyl dehydrogenase: RAM_11050, RAM_35575; glycine cleavage system T protein (aminomethyltransferase): gcvT; glycine cleavage system H protein: RAM_09210, RAM_25410.

Serine biosynthesis, glycerate-3P => serine (module M00020, complete in this genome):
Step 1: 3-Phospho-D-glycerate => 3-Phosphonooxypyruvate. 3-Phospho-D-glycerate + NAD+ <=> 3-Phosphonooxypyruvate + NADH + H+ (R01513, EC 1.1.1.95). Catalysed by D-3-phosphoglycerate dehydrogenase / 2-oxoglutarate reductase: RAM_08605.
Step 2: 3-Phosphonooxypyruvate => O-Phospho-L-serine. O-Phospho-L-serine + 2-Oxoglutarate <=> 3-Phosphonooxypyruvate + L-Glutamate (R04173, EC 2.6.1.52). Catalysed by phosphoserine aminotransferase: RAM_43430.
Step 3: O-Phospho-L-serine => L-Serine. O-Phospho-L-serine + H2O <=> L-Serine + Orthophosphate (R00582, EC 3.1.3.3). Catalysed by phosphoserine phosphatase: RAM_39705.

Propanoyl-CoA metabolism, propanoyl-CoA => succinyl-CoA (module M00741, complete in this genome):
Step 1: Propanoyl-CoA => (S)-Methylmalonyl-CoA. ATP + Propanoyl-CoA + HCO3- <=> ADP + Orthophosphate + (S)-Methylmalonyl-CoA (R01859, EC 6.4.1.3). Catalysed by propionyl-CoA carboxylase beta subunit: RAM_17130; acetyl-CoA/propionyl-CoA/long-chain acyl-CoA carboxylase, biotin carboxylase, biotin carboxyl carrier protein: RAM_04760; propionyl-CoA/long-chain acyl-CoA carboxylase carboxyl transferase subunit: RAM_04820; acyl-CoA carboxylase epsilon subunit: RAM_04815.
Step 2: (S)-Methylmalonyl-CoA => (R)-Methylmalonyl-CoA. (R)-Methylmalonyl-CoA <=> (S)-Methylmalonyl-CoA (R02765, EC 5.1.99.1). Catalysed by methylmalonyl-CoA/ethylmalonyl-CoA epimerase: RAM_08010.
Step 3: (R)-Methylmalonyl-CoA <=> Succinyl-CoA (R00833, EC 5.4.99.2). Catalysed by methylmalonyl-CoA mutase: RAM_04655, RAM_04660.

Reductive pentose phosphate cycle (Calvin cycle) (module M00165, partly present):
Step 1: CO2 + D-Ribulose 1,5-bisphosphate => 3-Phospho-D-glycerate. Reaction R00024. No gene is listed for this step.
Step 2: 3-Phospho-D-glycerate <=> 3-Phospho-D-glyceroyl phosphate. Reaction R01512 (RAM_14225), as in step 7 of module M00001.
Step 3: 3-Phospho-D-glyceroyl phosphate <=> D-Glyceraldehyde 3-phosphate. Reaction R01061 (RAM_14220), as in step 6 of module M00001.
Step 4: D-Glyceraldehyde 3-phosphate <=> Glycerone phosphate. Reaction R01015 (tpiA), as in step 5 of module M00001.
Step 5: D-Glyceraldehyde 3-phosphate + Glycerone phosphate <=> D-Fructose 1,6-bisphosphate. Reaction R01068 (RAM_19990, RAM_46720), as in step 4 of module M00001.
Step 6: D-Fructose 1,6-bisphosphate => D-Fructose 6-phosphate. D-Fructose 1,6-bisphosphate + H2O <=> D-Fructose 6-phosphate + Orthophosphate (R00762, EC 3.1.3.11). Catalysed by fructose-1,6-bisphosphatase II: glpX (RAM_41410).
Step 7: D-Fructose 6-phosphate + D-Glyceraldehyde 3-phosphate <=> D-Erythrose 4-phosphate + D-Xylulose 5-phosphate. Reaction R01067 (RAM_03325, RAM_03330, RAM_11520, RAM_14275), as in step 8 of module M00004.
Step 8: D-Erythrose 4-phosphate + Glycerone phosphate => Sedoheptulose 1,7-bisphosphate. Sedoheptulose 1,7-bisphosphate <=> Glycerone phosphate + D-Erythrose 4-phosphate (R01829, EC 4.1.2.13). Catalysed by fructose-bisphosphate aldolase, class II: RAM_19990, RAM_46720.
Step 9: From the product of step 7: D-Erythrose 4-phosphate + D-Fructose 6-phosphate <=> Sedoheptulose 7-phosphate + D-Glyceraldehyde 3-phosphate. Reaction R08575 (RAM_14270), as in step 7 of module M00004.
Step 10: From the product of step 8: Sedoheptulose 1,7-bisphosphate => Sedoheptulose 7-phosphate. Reaction R01845. No gene is listed for this step.
Step 11: Sedoheptulose 7-phosphate + D-Glyceraldehyde 3-phosphate <=> D-Ribose 5-phosphate + D-Xylulose 5-phosphate. Reaction R01641 (RAM_03325, RAM_03330, RAM_11520, RAM_14275), as in step 6 of module M00004.
Step 12: D-Ribose 5-phosphate <=> D-Ribulose 5-phosphate. Reaction R01056 (RAM_34950), as in step 5 of module M00004.
Step 13: From the product of step 11: D-Xylulose 5-phosphate <=> D-Ribulose 5-phosphate. Reaction R01529 (RAM_14085), as in step 4 of module M00004.
Step 14: D-Ribulose 5-phosphate => D-Ribulose 1,5-bisphosphate. Reaction R01523. No gene is listed for this step.

Reductive citrate cycle (Arnon-Buchanan cycle) (module M00173, partly present):
Step 1: Acetyl-CoA <=> Pyruvate. 2 Reduced ferredoxin + Acetyl-CoA + CO2 + 2 H+ <=> 2 Oxidized ferredoxin + Pyruvate + CoA (R01196, EC 1.2.7.11). Catalysed by 2-oxoglutarate/2-oxoacid ferredoxin oxidoreductase subunit alpha: RAM_02775; 2-oxoglutarate/2-oxoacid ferredoxin oxidoreductase subunit beta: RAM_02770.
Step 2: Pyruvate => Phosphoenolpyruvate. Reaction R00199 or R00206. No gene is listed for this step.
Step 3: Phosphoenolpyruvate => Oxaloacetate. Reaction R00345. No gene is listed for this step.
* Alternative to steps 2-3: Pyruvate => Oxaloacetate. ATP + Pyruvate + HCO3- <=> ADP + Orthophosphate + Oxaloacetate (R00344, EC 6.4.1.1). Catalysed by pyruvate carboxylase: RAM_08940.
Step 4: Oxaloacetate <=> (S)-Malate. Reaction R00342 (RAM_23625), as in step 10 of module M00009.
Step 5: (S)-Malate <=> Fumarate. Reaction R01082 (RAM_13045, RAM_37385, RAM_37390, fumC), as in step 9 of module M00009.
Step 6: Fumarate <=> Succinate. Reaction R02164 (sdhA, RAM_04335, RAM_11970, RAM_16375, RAM_04350, RAM_16365, RAM_04345), as in step 8 of module M00009.
Step 7: Succinate <=> Succinyl-CoA. Reaction R00405 (RAM_04105, RAM_23265, sucC), as in step 7 of module M00009.
Step 8: Succinyl-CoA <=> 2-Oxoglutarate. Reaction R01197 (RAM_02775, RAM_02770), as in the alternative to steps 4-5 of module M00009.
Step 9: 2-Oxoglutarate <=> Isocitrate. Reaction R00267 (RAM_04255), as in step 3 of module M00009.
Step 10: Isocitrate => cis-Aconitate. Reaction R01900 (RAM_25225), as in step 2 of module M00009.
Step 11: cis-Aconitate => Citrate. Reaction R01325 (RAM_25225), as in step 2 of module M00009.
Step 12: Citrate => (3S)-Citryl-CoA. Reaction R01322. No gene is listed for this step.
Step 13: (3S)-Citryl-CoA => Oxaloacetate + Acetyl-CoA. Reaction R00354. No gene is listed for this step.

Further reactions:
* Acetyl-CoA => Malonyl-CoA. ATP + Acetyl-CoA + HCO3- <=> ADP + Orthophosphate + Malonyl-CoA (R00742, EC 6.4.1.2). Catalysed by acetyl-CoA/propionyl-CoA/long-chain acyl-CoA carboxylase, biotin carboxylase, biotin carboxyl carrier protein: RAM_04760.
* 3-Hydroxypropionyl-CoA => Propenoyl-CoA. 3-Hydroxypropionyl-CoA <=> Propenoyl-CoA + H2O (R03045, EC 4.2.1.17). Catalysed by 3-hydroxyacyl-CoA dehydrogenase / enoyl-CoA hydratase / 3-hydroxybutyryl-CoA epimerase: RAM_40560.
* Propanoyl-CoA <=> L-erythro-3-Methylmalyl-CoA. Propanoyl-CoA + Glyoxylate <=> L-erythro-3-Methylmalyl-CoA (R00934, EC 4.1.3.24). Catalysed by malyl-CoA/(S)-citramalyl-CoA lyase: RAM_00395.
* (3S)-Citramalyl-CoA <=> Acetyl-CoA + Pyruvate (R00237, EC 4.1.3.25). Catalysed by malyl-CoA/(S)-citramalyl-CoA lyase: RAM_00395.
* Crotonoyl-CoA <=> (S)-3-Hydroxybutanoyl-CoA. (S)-3-Hydroxybutanoyl-CoA <=> Crotonoyl-CoA + H2O (R03026, EC 4.2.1.150, 4.2.1.17). Catalysed by short-chain-enoyl-CoA hydratase: RAM_19670; 3-hydroxyacyl-CoA dehydrogenase / enoyl-CoA hydratase / 3-hydroxybutyryl-CoA epimerase: RAM_40560.
* (S)-3-Hydroxybutanoyl-CoA <=> Acetoacetyl-CoA. (S)-3-Hydroxybutanoyl-CoA + NAD+ <=> Acetoacetyl-CoA + NADH + H+ (R01975, EC 1.1.1.35). Catalysed by 3-hydroxyacyl-CoA dehydrogenase / enoyl-CoA hydratase / 3-hydroxybutyryl-CoA epimerase: RAM_40560.
* Acetoacetyl-CoA <=> Acetyl-CoA. 2 Acetyl-CoA <=> CoA + Acetoacetyl-CoA (R00238, EC 2.3.1.16, 2.3.1.9). Catalysed by acetyl-CoA C-acetyltransferase: RAM_08015, RAM_12960, RAM_12985, RAM_17205, RAM_19540, RAM_35680, RAM_36985, RAM_40565, RAM_41655, RAM_47360.
* (2S)-Ethylmalonyl-CoA <=> (2R)-Ethylmalonyl-CoA (R09979, EC 5.1.99.1). Catalysed by methylmalonyl-CoA/ethylmalonyl-CoA epimerase: RAM_08010.
* (2R)-Ethylmalonyl-CoA <=> (2S)-Methylsuccinyl-CoA (R09292, EC 5.4.99.63). Catalysed by ethylmalonyl-CoA mutase: RAM_39870.
* Glycine => L-Serine. 5,10-Methylenetetrahydrofolate + Glycine + H2O <=> Tetrahydrofolate + L-Serine (R00945, EC 2.1.2.1). Catalysed by glycine hydroxymethyltransferase: RAM_09215, RAM_38815, glyA (RAM_44940).
* (S)-Malate <=> Pyruvate. (S)-Malate + NAD+ <=> Pyruvate + CO2 + NADH + H+ (R00214, EC 1.1.1.38). Catalysed by malate dehydrogenase (oxaloacetate-decarboxylating): RAM_40915, RAM_43745.
* Acetate <=> Acetyl phosphate. ATP + Acetate <=> ADP + Acetyl phosphate (R00315, EC 2.7.2.1). Catalysed by acetate kinase: RAM_27880, RAM_33725.
* Acetate => Acetyl-CoA. ATP + Acetate + CoA <=> AMP + Diphosphate + Acetyl-CoA (R00235, EC 6.2.1.1). Catalysed by acetyl-CoA synthetase: RAM_25435, RAM_27210, RAM_45240.
* 10-Formyltetrahydrofolate => 5,10-Methenyltetrahydrofolate. 5,10-Methenyltetrahydrofolate + H2O <=> 10-Formyltetrahydrofolate + H+ (R01655, EC 3.5.4.9). Catalysed by methylenetetrahydrofolate dehydrogenase (NADP+) / methenyltetrahydrofolate cyclohydrolase: RAM_04185.
* 5,10-Methenyltetrahydrofolate => 5,10-Methylenetetrahydrofolate. 5,10-Methylenetetrahydrofolate + NADP+ <=> 5,10-Methenyltetrahydrofolate + NADPH (R01220, EC 1.5.1.5). Catalysed by methylenetetrahydrofolate dehydrogenase (NADP+) / methenyltetrahydrofolate cyclohydrolase: RAM_04185.
* 5,10-Methylenetetrahydrofolate => 5-Methyltetrahydrofolate. 5-Methyltetrahydrofolate + NAD+ <=> 5,10-Methylenetetrahydrofolate + NADH + H+ (R07168, EC 1.5.1.54). Catalysed by methylenetetrahydrofolate reductase (NADH): RAM_11840.
* Propanoyl-CoA => Propenoyl-CoA. Propanoyl-CoA + Oxygen <=> Propenoyl-CoA + Hydrogen peroxide (R12356, EC 1.3.3.6). Catalysed by acyl-CoA oxidase: RAM_41510.
* 3-Oxopropanoate => Acetyl-CoA. 3-Oxopropanoate + CoA + NAD+ <=> Acetyl-CoA + CO2 + NADH + H+ (R00705, EC 1.2.1.18, 1.2.1.27). Catalysed by malonate-semialdehyde dehydrogenase (acetylating) / methylmalonate-semialdehyde dehydrogenase: RAM_15490, RAM_34045.
* 3-Oxopropanoate => Acetyl-CoA. 3-Oxopropanoate + CoA + NADP+ <=> Acetyl-CoA + CO2 + NADPH + H+ (R00706, EC 1.2.1.18). Catalysed by malonate-semialdehyde dehydrogenase (acetylating) / methylmalonate-semialdehyde dehydrogenase: RAM_15490, RAM_34045.
* 2-Dehydro-3-deoxy-D-gluconate => 2-Dehydro-3-deoxy-6-phospho-D-gluconate. ATP + 2-Dehydro-3-deoxy-D-gluconate <=> ADP + 2-Dehydro-3-deoxy-6-phospho-D-gluconate (R01541, EC 2.7.1.45). Catalysed by 2-dehydro-3-deoxygluconokinase: RAM_31080.
* O-Acetyl-L-serine + Hydrogen sulfide => L-Cysteine. O-Acetyl-L-serine + Hydrogen sulfide <=> L-Cysteine + Acetate (R00897, EC 2.5.1.47). Catalysed by cysteine synthase: RAM_02590.
* D-Ribose 5-phosphate <=> 5-Phospho-alpha-D-ribose 1-diphosphate. ATP + D-Ribose 5-phosphate <=> AMP + 5-Phospho-alpha-D-ribose 1-diphosphate (R01049, EC 2.7.6.1). Catalysed by ribose-phosphate pyrophosphokinase: RAM_00410, RAM_42295.
* 2-Oxoglutarate <=> L-Glutamate. L-Glutamate + NADP+ + H2O <=> 2-Oxoglutarate + Ammonia + NADPH + H+ (R00248, EC 1.4.1.3). Catalysed by glutamate dehydrogenase (NAD(P)+): RAM_06825, RAM_25280.
* L-Glutamate => L-threo-3-Methylaspartate. L-threo-3-Methylaspartate <=> L-Glutamate (R00262, EC 5.4.99.1). Catalysed by methylaspartate mutase sigma subunit: RAM_24175, RAM_24420; methylaspartate mutase epsilon subunit: RAM_24180, RAM_24425.
* (Z)-But-2-ene-1,2,3-tricarboxylate <=> (2S,3R)-3-Hydroxybutane-1,2,3-tricarboxylate. (2S,3R)-3-Hydroxybutane-1,2,3-tricarboxylate <=> (Z)-But-2-ene-1,2,3-tricarboxylate + H2O (R04425, EC 4.2.1.99). Catalysed by aconitate hydratase A / 2-methylisocitrate dehydratase: RAM_25225.
* Pyruvate => Acetyl-CoA. Pyruvate + CoA + NAD+ <=> Acetyl-CoA + CO2 + NADH + H+ (R00209, EC 1.2.1.104). Catalysed by pyruvate dehydrogenase E1 component: RAM_10070, aceE (RAM_10740); dihydrolipoyl dehydrogenase: RAM_11050, RAM_35575; pyruvate dehydrogenase E2 component (dihydrolipoyllysine-residue acetyltransferase): RAM_11045.
* Butanoyl-CoA => Crotonoyl-CoA. Butanoyl-CoA + FAD <=> FADH2 + Crotonoyl-CoA (R01175, EC 1.3.3.6). Catalysed by acyl-CoA oxidase: RAM_41510.
* Crotonoyl-CoA => Butanoyl-CoA. Butanoyl-CoA + NADP+ <=> Crotonoyl-CoA + NADPH + H+ (R09738, EC 1.3.1.86). Catalysed by crotonyl-CoA reductase: RAM_07995.
* (S)-3-Hydroxybutanoyl-CoA <=> Acetoacetyl-CoA. (S)-3-Hydroxybutanoyl-CoA + NADP+ <=> Acetoacetyl-CoA + NADPH + H+ (R01976, EC 1.1.1.157). Catalysed by 3-hydroxybutyryl-CoA dehydrogenase: RAM_20695, RAM_24255, RAM_37395, RAM_39790, RAM_45845, RAM_46290.
* 2-Oxoglutarate => Succinyl-CoA. 2-Oxoglutarate + CoA + NAD+ <=> Succinyl-CoA + CO2 + NADH + H+ (R08549, EC 1.2.1.105). Catalysed by dihydrolipoyl dehydrogenase: RAM_11050, RAM_35575; multifunctional 2-oxoglutarate metabolism enzyme: kgd.
* alpha-D-Glucose 6-phosphate <=> beta-D-Fructose 6-phosphate (R02740, EC 5.3.1.9). Catalysed by glucose-6-phosphate isomerase: RAM_14265.
* L-Serine => Ammonia + Pyruvate. L-Serine <=> Pyruvate + Ammonia (R00220, EC 4.3.1.17, 4.3.1.19). Catalysed by L-serine dehydratase: RAM_09225; threonine dehydratase: RAM_08300, RAM_16880, RAM_30110, RAM_41620, RAM_44045.
* Formate => CO2. Formate + NAD+ <=> H+ + CO2 + NADH (R00519, EC 1.17.1.9). Catalysed by formate dehydrogenase major subunit: RAM_16290, RAM_16295, RAM_29320, RAM_29325; formate dehydrogenase iron-sulfur subunit: RAM_16285, RAM_29330.
* D-Gluconic acid => 6-Phospho-D-gluconate. ATP + D-Gluconic acid <=> ADP + 6-Phospho-D-gluconate (R01737, EC 2.7.1.12). Catalysed by gluconokinase: RAM_05905.
* Formaldehyde => Formate. Formaldehyde + NAD+ + H2O <=> Formate + NADH + H+ (R00604, EC 1.2.1.46). Catalysed by glutathione-independent formaldehyde dehydrogenase: RAM_33650.
* Formaldehyde => 5,10-Methylenetetrahydromethanopterin. 5,6,7,8-Tetrahydromethanopterin + Formaldehyde <=> 5,10-Methylenetetrahydromethanopterin + H2O (R08058, EC 4.2.1.147). Catalysed by 5,6,7,8-tetrahydromethanopterin hydro-lyase: RAM_31860.
* D-Glucono-1,5-lactone => D-Gluconic acid. D-Glucono-1,5-lactone + H2O <=> D-Gluconic acid (R01519, EC 3.1.1.17). Catalysed by gluconolactonase: RAM_09145, RAM_19920.

Other genes on the map:
* RAM_07115: threonine dehydrogenase and related Zn-dependent dehydrogenase [K22969; EC 1.1.1.47]

Modules complete in this genome:
* Serine biosynthesis, glycerate-3P => serine (M00020)
* Citrate cycle, first carbon oxidation, oxaloacetate => 2-oxoglutarate (M00010)
* Citrate cycle, second carbon oxidation, 2-oxoglutarate => oxaloacetate (M00011)
* Glyoxylate cycle (M00012)
* Glycolysis, core module involving three-carbon compounds (M00002)
* Pentose phosphate pathway (Pentose phosphate cycle) (M00004)
* PRPP biosynthesis, ribose-5P => PRPP (M00005)
* Pentose phosphate pathway, oxidative phase, glucose-6P => ribulose-5P (M00006)
* Glycolysis (Embden-Meyerhof pathway), glucose => pyruvate (M00001)
* Pentose phosphate pathway, non-oxidative phase, fructose-6P => ribose-5P (M00007)
* Entner-Doudoroff pathway, glucose-6P => glyceraldehyde-3P + pyruvate (M00008)
* Citrate cycle (TCA cycle, Krebs cycle) (M00009)
* Propanoyl-CoA metabolism, propanoyl-CoA => succinyl-CoA (M00741)
* Glycine cleavage system (M00621)
* Pyruvate oxidation, pyruvate => acetyl-CoA (M00307)
